One subsystem of Carnobacterium_maltaromaticum_S39_bc39_testmultiplegenomes (TheMEMOLab/SalmonMicrobialGenomeAtlas_SMGA), a genome-scale metabolic model of Carnobacterium maltaromaticum: 4 reactions and 3 genes.

1. a-galactosidase (melibiose), EC 3.2.1.22
   H2O + Melibiose -> D-Galactose + D-glucose  (cytosol)
   Genes: Carnobacterium_maltaromaticum_S39_bc39__testmultiplegenomes.RAST.CDS.1061 or Carnobacterium_maltaromaticum_S39_bc39__testmultiplegenomes.RAST.CDS.1062

2. a-galactosidase (stachyose)
   H2O + Stachyose <-> D-Galactose + Raffinose  (cytosol)
   Genes: Carnobacterium_maltaromaticum_S39_bc39__testmultiplegenomes.RAST.CDS.1061 or Carnobacterium_maltaromaticum_S39_bc39__testmultiplegenomes.RAST.CDS.1062

3. Raffinose galactohydrolase, EC 3.2.1, 3.2.1.22
   H2O + Raffinose -> D-Galactose + Sucrose  (cytosol)
   Genes: Carnobacterium_maltaromaticum_S39_bc39__testmultiplegenomes.RAST.CDS.1062 or Carnobacterium_maltaromaticum_S39_bc39__testmultiplegenomes.RAST.CDS.1061

4. sucrose hydrolyzing enzyme, EC 2.4.1.10, 2.4.1.4, 2.4.1.9
   H2O + Sucrose -> D-Fructose + D-glucose  (cytosol)
   Genes: Carnobacterium_maltaromaticum_S39_bc39__testmultiplegenomes.RAST.CDS.828

Subsystem: Plant polysaccharide degradation